TgondiiRH (maureencarey/paradigm): Nucleotides
Organism: an organism or community that the file does not name
4 reactions and 1 gene.
The model file names no subsystems; reactions are grouped by the subsystem or pathway that their identifiers have in BiGG, VMH, KEGG or MetaCyc, so a group may be only a fragment of its pathway.

1. Sulfate adenylyltransferase, EC 2.7.7.4
   ATP + H+ + Sulfate => Adenosine 5'-phosphosulfate + Diphosphate  (cytosol)
   Genes: TogoCp15-t26_1-p1
   Rhea 18133, 18134; KEGG R00529; MetaNetX MNXR104240

2. Nucleoside-diphosphatase (dCDP), EC 3.6.1.6, 3.6.1.12
   DCDP + H2O => DCMP + H+ + Phosphate  (cytosol)
   KEGG R01667; MetaNetX MNXR101930

3. Nucleoside-diphosphatase (dUDP), EC 3.6.1.23
   DUDP + H2O => DUMP + H+ + Phosphate  (cytosol)
   MetaNetX MNXR101932

4. Adentylate kinase  GTP, EC 2.7.4.10, 2.7.4.4
   AMP + GTP => ADP + GDP  (mitochondrion)
   Rhea 29864, 29863; MetaNetX MNXR95452